Nicotinate and nicotinamide metabolism in Bordetella bronchiseptica 253
Subsystem of KBase model GCF_000318015.1, a genome-scale metabolic model of Bordetella bronchiseptica 253. It holds 12 reactions and 11 genes.
The model file names no subsystems; reactions are grouped by the subsystem or pathway that their identifiers have in BiGG, VMH, KEGG or MetaCyc, so a group may be only a fragment of its pathway.

- Phosphate + N-Ribosylnicotinamide <=> H+ + Nicotinamide + Ribose 1-phosphate in the cytosol. N-Ribosylnicotinamide:orthophosphate ribosyltransferase (EC 2.4.2.1), encoded by BN112_3763.
- H2O + Nicotinamide => NH3 + Niacin in the cytosol. Nicotinamide amidohydrolase (EC 3.5.1.19, 3.5.1.4), encoded by BN112_2719 and BN112_1556.
- Phosphate + Nicotinate D-ribonucleoside <=> H+ + Niacin + Ribose 1-phosphate in the cytosol. Nicotinate D-ribonucleoside:orthophosphate ribosyltransferase (EC 2.4.2.1), encoded by BN112_3763.
- PPi + Nicotinate ribonucleotide <=> PRPP + Niacin in the cytosol. Nicotinate D-ribonucleotide:diphosphate phosphoribosyltransferase (EC 2.4.2.11), encoded by BN112_4635.
- H+ + PRPP + Quinolinate => CO2 + PPi + Nicotinate ribonucleotide in the cytosol. Nicotinate-nucleotide:pyrophosphate phosphoribosyltransferase (carboxylating) (EC 2.4.2.19), encoded by BN112_4130.
- ATP + Nicotinate ribonucleotide <=> PPi + Deamido-NAD in the cytosol. ATP:nicotinamide-nucleotide adenylyltransferase (EC 2.7.7.1, 2.7.7.18), encoded by BN112_1647.
- H2O + ATP + L-Glutamine + Deamido-NAD => NAD + PPi + AMP + L-Glutamate + 2 H+ in the cytosol. Deamido-NAD+:L-glutamine amido-ligase (AMP-forming) (EC 6.3.5.1), encoded by BN112_0326.
- ATP + NH3 + Deamido-NAD => NAD + PPi + AMP + 2 H+ in the cytosol. deamido-NAD+:ammonia ligase (AMP-forming) (EC 6.3.1.5, 6.3.5.1), encoded by BN112_0326.
- NAD + NADPH <=> NADH + NADP in the cytosol. NADPH:NAD+ oxidoreductase (B-specific) (EC 1.6.1.1, 1.6.1.2, 1.6.1.3), encoded by (BN112_1570 and BN112_1569) or BN112_1571.
- ATP + NAD <=> NADP + ADP + H+ in the cytosol. ATP:NAD+ 2'-phosphotransferase (EC 2.7.1.23), encoded by BN112_4476.
- NADP + L-Aspartate => NADPH + 2 H+ + Iminoaspartate in the cytosol. L-aspartate:NADP+ oxidoreductase (deaminating) (EC 1.4.1.21), no gene assigned.
- Glycerone-phosphate + Iminoaspartate => 2 H2O + Phosphate + Quinolinate in the cytosol. glycerone phosphate:iminosuccinate alkyltransferase (cyclizing) (EC 2.5.1.72), no gene assigned.